Cardiolipin Biosynthesis CL(18:2(9Z,12Z)/20:2(11Z,14Z)/20:5(5Z,8Z,11Z,14Z,17Z)/20:3(11Z,14Z,17Z)) (SMP0658023)

Organism: Rattus norvegicus
Category: Metabolite Pathway / Metabolic

Summary:
Cardiolipin (CL) is an important component of the inner mitochondrial membrane where it constitutes about 20% of the total lipid composition. It is essential for the optimal function of numerous enzymes that are involved in mitochondrial energy metabolism (Wikipedia). Cardiolipin biosynthesis occurs mainly in the mitochondria, but there also exists an alternative synthesis route for CDP-diacylglycerol that takes place in the endoplasmic reticulum. This second route may supplement this pathway. All membrane-localized enzymes are coloured dark green in the image. First, dihydroxyacetone phosphate (or glycerone phosphate) from glycolysis is used by the cytosolic enzyme glycerol-3-phosphate dehydrogenase [NAD(+)] to synthesize sn-glycerol 3-phosphate. Second, the mitochondrial outer membrane enzyme glycerol-3-phosphate acyltransferase esterifies an acyl-group to the sn-1 position of sn-glycerol 3-phosphate to form 1-acyl-sn-glycerol 3-phosphate (lysophosphatidic acid or LPA). Third, the enzyme 1-acyl-sn-glycerol-3-phosphate acyltransferase converts LPA into phosphatidic acid (PA or 1,2-diacyl-sn-glycerol 3-phosphate) by esterifying an acyl-group to the sn-2 position of the glycerol backbone. PA is then transferred to the inner mitochondrial membrane to continue cardiolipin synthesis. Fourth, magnesium-dependent phosphatidate cytidylyltransferase catalyzes the conversion of PA into CDP-diacylglycerol. Fifth, CDP-diacylglycerol--glycerol-3-phosphate 3-phosphatidyltransferase synthesizes phosphatidylglycerophosphate (PGP). Sixth, phosphatidylglycerophosphatase and protein-tyrosine phosphatase dephosphorylates PGP to form phosphatidylglycerol (PG). Last, cardiolipin synthase catalyzes the synthesis of cardiolipin by transferring a phosphatidyl group from a second CDP-diacylglycerol to PG. It requires a divalent metal cation cofactor.

References:
PMID 15057822, PMID 22673903, PMID 15489334, PMID 15632090